AGORA2 Cutibacterium acnes 266: Plant polysaccharide degradation
Organism: Cutibacterium acnes 266
5 reactions and 5 genes.

reaction | equation | compartment | EC | gene rule | PMID
ABGAFT: UDP-apiose:apigenin 7-O-beta-D-glucoside 2-O-beta-D-apiofuranosyltransferase | Apigenin 7-O-beta-D-glucoside + UDP-apiose <=> Apigenin 7-O-[beta-D-apiosyl-(1->2)-beta-D-glucoside] + H+ + UDP | cytosol | - | PAZ_RS04610 | -
GALS3: a-galactosidase (melibiose) | H2O + Melibiose => D-Galactose + D-glucose | cytosol | 3.2.1.22 | WP_073842099.1 | -
STYSGH: a-galactosidase (stachyose) | H2O + Stachyose <=> D-Galactose + Raffinose | cytosol | 3.2.1.22 | WP_073842099.1 | -
RAFGH: Raffinose galactohydrolase | H2O + Raffinose => D-Galactose + Sucrose | cytosol | 3.2.1.22 | WP_073842099.1 | -
SUCR: sucrose hydrolyzing enzyme | H2O + Sucrose => D-Fructose + D-glucose | cytosol | 3.2.1.26 | (WP_014598578.1 or PAZ_RS07310) or PAZ_RS03115 | -